Path2Models BMID000000140229: Tyrosine metabolism
Organism: Corynebacterium diphtheriae (strain VA01)
7 reactions and 8 genes.
The model assigns no subsystems; reactions are grouped by the KEGG pathway of their KEGG reaction, so a group may be only a fragment of its pathway. Arrows are two-way because the pipeline did not curate directions.

1. Succinate-semialdehyde:NADP+ oxidoreductase (MNXR4910_i), EC 1.2.1.16, 1.2.1.79
   2 H(+) + succinate(2-) + NADPH <-> 4-oxobutanoate + H2O + NADP(+)  (intracellular)
   Genes: CDVA01_0713 or CDVA01_2151 or MetaCyc_GHYD_736_MONOMER

2. Succinate-semialdehyde:NAD+ oxidoreductase (MNXR4909_i), EC 1.2.1.16, 1.2.1.24
   2 H(+) + NADH(2-) + succinate(2-) <-> 4-oxobutanoate + H2O + NAD(+)  (intracellular)
   Genes: CDVA01_0713 or CDVA01_2151

3. 3,4-dihydroxyphenylethyleneglycol:NAD+ oxidoreductase (MNXR111_i), EC 1.1.1.1
   3,4-dihydroxyphenylethyleneglycol + NAD(+) <-> H(+) + NADH(2-) + 3,4-dihydroxymandelaldehyde  (intracellular)
   Genes: CDVA01_1934 or MetaCyc_GHYD_1990_MONOMER

4. 4-Hydroxyphenylethanol:NAD+ oxidoreductase (MNXR15629_i), EC 1.1.1.1, 1.1.1.90
   H(+) + NADH(2-) + (4-hydroxyphenyl)acetaldehyde <-> 2-(4-hydroxyphenyl)ethanol + NAD(+)  (intracellular)
   Genes: MetaCyc_GHYD_1990_MONOMER

5. L-tyrosine:2-oxoglutarate aminotransferase (MNXR32524_i), EC 2.6.1.1, 2.6.1.5, 2.6.1.57, 2.6.1.9
   2-oxoglutarate + L-tyrosine zwitterion <-> 3-(4-hydroxyphenyl)pyruvate + L-glutamate  (intracellular)
   Genes: CDVA01_0133 or CDVA01_1440 or CDVA01_1541

6. L-Tyrosine:oxygen oxidoreductase (deaminating) (MNXR14134_i), EC 1.4.3.2
   H(+) + H2O + dioxygen + L-tyrosine zwitterion <-> H(+) + NH4(+) + 3-(4-hydroxyphenyl)pyruvate + hydrogen peroxide  (intracellular)
   Genes: CDVA01_0133 or CDVA01_1440 or CDVA01_1541

7. L-tyrosine:pyruvate aminotransferase (MNXR18726_i), EC 2.6.1.58
   pyruvate + L-tyrosine zwitterion <-> 3-(4-hydroxyphenyl)pyruvate + L-alanine zwitterion  (intracellular)
   Genes: CDVA01_0133 or CDVA01_1440 or CDVA01_1541

Genes: CDVA01_0713, CDVA01_2151, MetaCyc_GHYD_736_MONOMER, CDVA01_1934, MetaCyc_GHYD_1990_MONOMER, CDVA01_0133, CDVA01_1440, CDVA01_1541